SRR9206082.asm1 (Gibbons-Lab/2021_microbiome_course_data): Iron uptake and metabolism
Organism: an organism or community that the file does not name
8 reactions and 4 genes.
The model file names no subsystems; reactions are grouped by the subsystem or pathway that their identifiers have in BiGG, VMH, KEGG or MetaCyc, so a group may be only a fragment of its pathway.

reaction | equation | compartment | EC | gene rule | PMID
CMCBTFtpp: Carboxymycobactin secretion  to periplasm | Carboxymycobactin T (R=8 carbon, final carbon is carboxyl group) [cytosol] + H+ [periplasm] -> Carboxymycobactin T (R=8 carbon, final carbon is carboxyl group) [periplasm] + H+ [cytosol] | several | - | - | -
CMCBTFtex: Carboxymycobactin secretion  to extracellular | Carboxymycobactin T (R=8 carbon, final carbon is carboxyl group) [periplasm] + H+ [periplasm] -> Carboxymycobactin T (R=8 carbon, final carbon is carboxyl group) [extracellular space] + H+ [cytosol] | several | - | - | -
FE3DCIT2abcpp: Iron transport from ferric dicitrate via ABC system  periplasm | ATP [cytosol] + Fe(III)dicitrate [periplasm] + H2O [cytosol] -> ADP [cytosol] + Fe(III)dicitrate [cytosol] + H+ [cytosol] + Phosphate [cytosol] | several | - | k141_1034_32 and k141_1200_8 | -
FE3DCITCH: Ferric dicitrate chelation | 2 Citrate + Iron (Fe3+) <-> Fe(III)dicitrate | cytosol | - | none (spontaneous) | -
FE3PYOVD2tonex: Ferrypioverdine  Pputida specific  Ton dependent transport | Ferrypyoverdine P putida KT2440 specific [extracellular space] + H+ [periplasm] -> Ferrypyoverdine P putida KT2440 specific [periplasm] + H+ [cytosol] | several | - | - | -
FE3PYOVDDR2: Ferrypyoverdine  dissociation reduction  Pputida specific | 2 Ferrypyoverdine P putida KT2440 specific + Reduced pyrroloquinoline-quinone <-> 2 Fe2+ + 2 H+ + Pyrroloquinoline-quinone + 2 Pyoverdine P putida specific | periplasm | - | - | -
PYOVD2tex: Pyoverdine export system | ATP [cytosol] + H2O [cytosol] + Pyoverdine P putida specific [periplasm] -> ADP [cytosol] + H+ [cytosol] + Phosphate [cytosol] + Pyoverdine P putida specific [extracellular space] | several | - | k141_376_47 and k141_762_122 | -
FE3PYOVDL2: Ferripyoverdine complex formation  P putida KT2440 specific | Iron (Fe3+) + Pyoverdine P putida specific <-> Ferrypyoverdine P putida KT2440 specific | extracellular space | - | none (spontaneous) | -

Genes: k141_1034_32, k141_1200_8, k141_376_47, k141_762_122